Organism: Homo sapiens
Category: Metabolic

## Summary
A triglyceride (TG, triacylglycerol, TAG, or triacylglyceride) is an ester derived from glycerol and three fatty acids. Triglycerides are the main constituents of body fat in humans and other animals, as well as vegetable fat. They are also present in the blood to enable the bidirectional transference of adipose fat and blood glucose from the liver, and are a major component of human skin oils. (Wikipedia) De novo biosynthesis of triglycerides is also known as the phosphatidic acid pathway, and it is mainly associated with the liver and adipose tissue. All membrane-localized enzymes are coloured dark green in the image. First, dihydroxyacetone phosphate (or glycerone phosphate) from glycolysis is used by the cytosolic enzyme glycerol-3-phosphate dehydrogenase [NAD(+)] to synthesize sn-glycerol 3-phosphate. Second, the mitochondrial outer membrane enzyme glycerol-3-phosphate acyltransferase esterifies an acyl-group to the sn-1 position of sn-glycerol 3-phosphate to form 1-acyl-sn-glycerol 3-phosphate (lysophosphatidic acid or LPA). The next three steps are localized to the endoplasmic reticulum membrane. The enzyme 1-acyl-sn-glycerol-3-phosphate acyltransferase converts LPA into phosphatidic acid (1,2-diacyl-sn-glycerol 3-phosphate) by esterifying an acyl-group to the sn-2 position of the glycerol backbone. Next, magnesium-dependent phosphatidate phosphatase catalyzes the conversion of phosphatidic acid into diacylglycerol. Last, the enzyme diacylglycerol O-acyltransferase synthesizes triacylglycerol from diacylglycerol and a fatty acyl-CoA.

## Reactions
1. NADH + Dihydroxyacetone phosphate + Hydrogen Ion => NAD + Glycerol 3-phosphate; catalysed by Glycerol-3-phosphate dehydrogenase [NAD(+)], cytoplasmic (GPD1)
2. Isodocosanoyl-CoA + Glycerol 3-phosphate => Coenzyme A + LPA(i-22:0/0:0); catalysed by Glycerol-3-phosphate acyltransferase 1, mitochondrial (GPAM)
3. LPA(i-22:0/0:0) + Isotetradecanoyl-CoA => Coenzyme A + PA(i-22:0/i-14:0); catalysed by 1-acyl-sn-glycerol-3-phosphate acyltransferase alpha (AGPAT1)
4. Water + PA(i-22:0/i-14:0) => DG(i-22:0/i-14:0/0:0) + Phosphate; catalysed by Phosphatidate phosphatase LPIN1 (LPIN1)
5. DG(i-22:0/i-14:0/0:0) + Isotridecanoyl-CoA => Coenzyme A + TG(i-22:0/i-14:0/i-13:0); catalysed by Diacylglycerol O-acyltransferase 1 (DGAT1)

## Linked pathways
Glycolysis via Dihydroxyacetone phosphate

## Proteins
Glycerol-3-phosphate acyltransferase 1, mitochondrial (GPAM, Q9HCL2); Glycerol-3-phosphate dehydrogenase [NAD(+)], cytoplasmic (GPD1, P21695); 1-acyl-sn-glycerol-3-phosphate acyltransferase alpha (AGPAT1, Q99943); Diacylglycerol O-acyltransferase 1 (DGAT1, O75907); Phosphatidate phosphatase LPIN1 (LPIN1, Q14693)

## Metabolites
Coenzyme A; DG(i-22:0/i-14:0/0:0); Dihydroxyacetone phosphate; Glycerol 3-phosphate; Hydrogen Ion; Isodocosanoyl-CoA; Isotetradecanoyl-CoA; Isotridecanoyl-CoA; LPA(i-22:0/0:0); NAD; NADH; PA(i-22:0/i-14:0); Phosphate; TG(i-22:0/i-14:0/i-13:0); Water

## References
PMID 18238778, PMID 21873652, PMID 16214399, PMID 8944226, PMID 24549054, PMID 7772607, PMID 14702039, PMID 17974005

Pathway: De Novo Triacylglycerol Biosynthesis TG(i-22:0/i-14:0/i-13:0) (SMP0042178, PW043082)